One subsystem of Path2Models BMID000000142132, a genome-scale metabolic model of Escherichia coli O78:H11 (strain H10407 / ETEC): 2 reactions and 3 genes.
The model assigns no subsystems; reactions are grouped by the KEGG pathway of their KEGG reaction, so a group may be only a fragment of its pathway. Arrows are two-way because the pipeline did not curate directions.

reaction | equation | compartment | EC | gene rule | PMID
trans-2-Methyl-5-isopropylhexa-2,5-dienoyl-CoA hydro-lyase | 3-Hydroxy-2,6-dimethyl-5-methylene-heptanoyl-CoA <-> trans-2-Methyl-5-isopropylhexa-2,5-dienoyl-CoA + H2O | intracellular | 4.2.1.17 | ETEC_1468 or ETEC_2476 or ETEC_4121 | -
cis-2-Methyl-5-isopropylhexa-2,5-dienoyl-CoA hydro-lyase | 3-Hydroxy-2,6-dimethyl-5-methylene-heptanoyl-CoA <-> cis-2-Methyl-5-isopropylhexa-2,5-dienoyl-CoA + H2O | intracellular | 4.2.1.17 | ETEC_1468 or ETEC_2476 or ETEC_4121 | -

Genes: ETEC_1468, ETEC_2476, ETEC_4121

Subsystem: Limonene and pinene degradation